# Sulfur metabolism - Sphingomonas sp. LK11
KEGG pathway splk00920
Organism: Sphingomonas sp. LK11 (Prokaryotes > Bacteria > Alphaproteobacteria > Sphingomonas)
The steps and any description are KEGG's general ones. This genome's genes are matched to them by orthology.
Class: Metabolism > Energy metabolism

Cysteine biosynthesis, serine => cysteine (module M00021, complete in this genome):
1) L-Serine => O-Acetyl-L-serine. L-Serine + Acetyl-CoA <=> O-Acetyl-L-serine + CoA (R00586, EC 2.3.1.30). Catalysed by serine O-acetyltransferase: AV944_06205, AV944_10575.
2) O-Acetyl-L-serine + Hydrogen sulfide => L-Cysteine. O-Acetyl-L-serine + Hydrogen sulfide <=> L-Cysteine + Acetate (R00897, EC 2.5.1.47). Catalysed by cysteine synthase: AV944_06320, AV944_10115, AV944_14490, AV944_08775.

Further reactions:
* Sulfate <=> Adenylyl sulfate. ATP + Sulfate <=> Diphosphate + Adenylyl sulfate (R00529, EC 2.7.7.4). Catalysed by sulfate adenylyltransferase subunit 2: AV944_11840.
* 3'-Phosphoadenylyl sulfate => Sulfite. Thioredoxin + 3'-Phosphoadenylyl sulfate <=> Thioredoxin disulfide + Sulfite + Adenosine 3',5'-bisphosphate (R02021, EC 1.8.4.8). Catalysed by phosphoadenosine phosphosulfate reductase: AV944_05565.
* Sulfite <=> Hydrogen sulfide. Hydrogen sulfide + 3 NADP+ + 3 H2O <=> Sulfite + 3 NADPH + 3 H+ (R00858, EC 1.8.1.2). Catalysed by sulfite reductase (NADPH) hemoprotein beta-component: AV944_05575.
* 3-(Methylthio)propanoyl-CoA => 3-(Methylthio)acryloyl-CoA. 3-(Methylthio)propanoyl-CoA + Acceptor <=> 3-(Methylthio)acryloyl-CoA + Reduced acceptor (R11130, EC 1.3.99.41). Catalysed by 3-(methylsulfanyl)propanoyl-CoA dehydrogenase: AV944_13365.
* Sulfite => Sulfate. Sulfite + Oxygen + H2O <=> Sulfate + Hydrogen peroxide (R00533, EC 1.8.3.1). Catalysed by sulfite oxidase: AV944_17580.
* O-Succinyl-L-homoserine + Hydrogen sulfide => Succinate + L-Homocysteine. O-Succinyl-L-homoserine + Hydrogen sulfide <=> L-Homocysteine + Succinate (R01288, EC 2.5.1.-). Catalysed by O-succinylhomoserine sulfhydrylase: AV944_15660.
* Hydrogen sulfide => Polysulfide. n Hydrogen sulfide + n Quinone <=> Polysulfide + n Hydroquinone (R10152, EC 1.8.5.4). Catalysed by sulfide:quinone oxidoreductase: AV944_09050.
* Thiosulfate => Sulfite. Thiosulfate + Cyanide ion <=> Sulfite + Thiocyanate (R01931, EC 2.8.1.1). Catalysed by thiosulfate/3-mercaptopyruvate sulfurtransferase: AV944_16955.
* Alkanesulfonate => Sulfite. Alkanesulfonate + Reduced FMN + Oxygen <=> Aldehyde + FMN + Sulfite + H2O (R07210, EC 1.14.14.5). Catalysed by FMN reductase: AV944_00085.
* Methanesulfonic acid => Sulfite. Methanesulfonic acid + Reduced FMN + Oxygen <=> FMN + Sulfite + H2O + Formaldehyde (R10206, EC 1.14.14.34, 1.14.14.5). Catalysed by FMN reductase: AV944_00085.

Other genes on the map:
* AV944_12380: ABC transporter permease [K23163]
* AV944_12375: sulfate/thiosulfate transporter subunit [K02046]
* cysW (AV944_12370): sulfate/thiosulfate transporter permease subunit [K02047]
* AV944_12365: sulfate ABC transporter ATP-binding protein [K02045; EC 7.3.2.3]

Modules complete in this genome:
* Cysteine biosynthesis, serine => cysteine (M00021)
